# Fatty acid degradation - Natrarchaeobaculum sulfurireducens AArc1
KEGG pathway nan00071
Organism: Natrarchaeobaculum sulfurireducens AArc1 (Prokaryotes > Archaea > Methanobacteriota > Natrarchaeobaculum)
Genes are placed on KEGG's reference pathway by orthology. The organism may not use every step.
Class: Metabolism > Lipid metabolism

beta-Oxidation (module M00087, partly present)
Step 1: Palmitoyl-CoA => trans-Hexadec-2-enoyl-CoA. Palmitoyl-CoA + FAD <=> trans-Hexadec-2-enoyl-CoA + FADH2 (R01279, EC 1.3.8.7). Catalysed by acyl-CoA dehydrogenase: AArc1_0970, AArc1_2265, AArc1_2291, AArc1_2392, AArc1_2983.
Step 2: trans-Hexadec-2-enoyl-CoA <=> (S)-3-Hydroxyhexadecanoyl-CoA. Reaction R04738. No gene is listed for this step.
Step 3: (S)-3-Hydroxyhexadecanoyl-CoA <=> 3-Oxopalmitoyl-CoA. Reaction R04737. No gene is listed for this step.
Step 4: 3-Oxopalmitoyl-CoA <=> Tetradecanoyl-CoA + Acetyl-CoA. Tetradecanoyl-CoA + Acetyl-CoA <=> CoA + 3-Oxopalmitoyl-CoA (R03991, EC 2.3.1.16). Catalysed by acetyl-CoA acyltransferase: AArc1_0972, AArc1_3254, AArc1_5058.
Step 5: Tetradecanoyl-CoA => trans-Tetradec-2-enoyl-CoA. Tetradecanoyl-CoA + FAD <=> trans-Tetradec-2-enoyl-CoA + FADH2 (R03990, EC 1.3.8.7). Catalysed by acyl-CoA dehydrogenase: AArc1_0970, AArc1_2265, AArc1_2291, AArc1_2392, AArc1_2983.
Step 6: trans-Tetradec-2-enoyl-CoA <=> (S)-3-Hydroxytetradecanoyl-CoA. Reaction R04740. No gene is listed for this step.
Step 7: (S)-3-Hydroxytetradecanoyl-CoA <=> 3-Oxotetradecanoyl-CoA. Reaction R04739. No gene is listed for this step.
Step 8: 3-Oxotetradecanoyl-CoA <=> Lauroyl-CoA + Acetyl-CoA. Lauroyl-CoA + Acetyl-CoA <=> CoA + 3-Oxotetradecanoyl-CoA (R03858, EC 2.3.1.16). Catalysed by acetyl-CoA acyltransferase: AArc1_0972, AArc1_3254, AArc1_5058.
Step 9: Lauroyl-CoA => 2-trans-Dodecenoyl-CoA. Lauroyl-CoA + FAD <=> 2-trans-Dodecenoyl-CoA + FADH2 (R03857, EC 1.3.8.7). Catalysed by acyl-CoA dehydrogenase: AArc1_0970, AArc1_2265, AArc1_2291, AArc1_2392, AArc1_2983.
Step 10: 2-trans-Dodecenoyl-CoA <=> (S)-3-Hydroxydodecanoyl-CoA. Reaction R04170. No gene is listed for this step.
Step 11: (S)-3-Hydroxydodecanoyl-CoA <=> 3-Oxododecanoyl-CoA. Reaction R04741. No gene is listed for this step.
Step 12: 3-Oxododecanoyl-CoA <=> Decanoyl-CoA + Acetyl-CoA. Decanoyl-CoA + Acetyl-CoA <=> CoA + 3-Oxododecanoyl-CoA (R04742, EC 2.3.1.16). Catalysed by acetyl-CoA acyltransferase: AArc1_0972, AArc1_3254, AArc1_5058.
Step 13: Decanoyl-CoA => trans-Dec-2-enoyl-CoA. Decanoyl-CoA + FAD <=> trans-Dec-2-enoyl-CoA + FADH2 (R04754, EC 1.3.8.7). Catalysed by acyl-CoA dehydrogenase: AArc1_0970, AArc1_2265, AArc1_2291, AArc1_2392, AArc1_2983.
Step 14: trans-Dec-2-enoyl-CoA <=> (S)-Hydroxydecanoyl-CoA. Reaction R04744. No gene is listed for this step.
Step 15: (S)-Hydroxydecanoyl-CoA <=> 3-Oxodecanoyl-CoA. Reaction R04743. No gene is listed for this step.
Step 16: 3-Oxodecanoyl-CoA <=> Octanoyl-CoA + Acetyl-CoA. Octanoyl-CoA + Acetyl-CoA <=> CoA + 3-Oxodecanoyl-CoA (R03778, EC 2.3.1.16). Catalysed by acetyl-CoA acyltransferase: AArc1_0972, AArc1_3254, AArc1_5058.
Step 17: Octanoyl-CoA => trans-Oct-2-enoyl-CoA. Octanoyl-CoA + FAD <=> trans-Oct-2-enoyl-CoA + FADH2 (R03777, EC 1.3.8.7). Catalysed by acyl-CoA dehydrogenase: AArc1_0970, AArc1_2265, AArc1_2291, AArc1_2392, AArc1_2983.
Step 18: trans-Oct-2-enoyl-CoA <=> (S)-3-Hydroxyoctanoyl-CoA. Reaction R04746. No gene is listed for this step.
Step 19: (S)-3-Hydroxyoctanoyl-CoA <=> 3-Oxooctanoyl-CoA. Reaction R04745. No gene is listed for this step.
Step 20: 3-Oxooctanoyl-CoA <=> Hexanoyl-CoA + Acetyl-CoA. Hexanoyl-CoA + Acetyl-CoA <=> CoA + 3-Oxooctanoyl-CoA (R04747, EC 2.3.1.16). Catalysed by acetyl-CoA acyltransferase: AArc1_0972, AArc1_3254, AArc1_5058.
Step 21: Hexanoyl-CoA => trans-Hex-2-enoyl-CoA. Hexanoyl-CoA + FAD <=> trans-Hex-2-enoyl-CoA + FADH2 (R04751, EC 1.3.8.7). Catalysed by acyl-CoA dehydrogenase: AArc1_0970, AArc1_2265, AArc1_2291, AArc1_2392, AArc1_2983.
Step 22: trans-Hex-2-enoyl-CoA <=> (S)-Hydroxyhexanoyl-CoA. Reaction R04749. No gene is listed for this step.
Step 23: (S)-Hydroxyhexanoyl-CoA <=> 3-Oxohexanoyl-CoA. Reaction R04748. No gene is listed for this step.
Step 24: 3-Oxohexanoyl-CoA <=> Butanoyl-CoA + Acetyl-CoA. Acetyl-CoA + Butanoyl-CoA <=> CoA + 3-Oxohexanoyl-CoA (R01177, EC 2.3.1.16, 2.3.1.9). Catalysed by acetyl-CoA C-acetyltransferase: AArc1_0663, AArc1_1977, AArc1_2484, AArc1_2626, AArc1_3045; acetyl-CoA acyltransferase: AArc1_0972, AArc1_3254, AArc1_5058.
Step 25: Butanoyl-CoA => Crotonoyl-CoA. Butanoyl-CoA + FAD <=> FADH2 + Crotonoyl-CoA (R01175, EC 1.3.8.7). Catalysed by acyl-CoA dehydrogenase: AArc1_0970, AArc1_2265, AArc1_2291, AArc1_2392, AArc1_2983.
Step 26: Crotonoyl-CoA <=> (S)-3-Hydroxybutanoyl-CoA. Reaction R03026. No gene is listed for this step.
Step 27: (S)-3-Hydroxybutanoyl-CoA <=> Acetoacetyl-CoA. Reaction R01975. No gene is listed for this step.
Step 28: Acetoacetyl-CoA <=> Acetyl-CoA. 2 Acetyl-CoA <=> CoA + Acetoacetyl-CoA (R00238, EC 2.3.1.16, 2.3.1.9). Catalysed by acetyl-CoA C-acetyltransferase: AArc1_0663, AArc1_1977, AArc1_2484, AArc1_2626, AArc1_3045; acetyl-CoA acyltransferase: AArc1_0972, AArc1_3254, AArc1_5058.

Further reactions
Hexadecanoic acid <=> Palmitoyl-CoA. ATP + Hexadecanoic acid + CoA <=> AMP + Palmitoyl-CoA + Diphosphate (R01280, EC 6.2.1.3). Catalysed by long-chain-fatty-acid---CoA ligase: AArc1_2977, AArc1_3258, AArc1_5056.
Glutaryl-CoA => Crotonoyl-CoA. Glutaryl-CoA + FAD <=> FADH2 + Crotonoyl-CoA + CO2 (R02487, EC 1.3.8.6). Catalysed by glutaryl-CoA dehydrogenase: AArc1_0920.
Primary alcohol <=> Aldehyde. Primary alcohol + NAD+ <=> Aldehyde + NADH + H+ (R00623, EC 1.1.1.1). Catalysed by alcohol dehydrogenase, propanol-preferring: AArc1_0093, AArc1_0516, AArc1_3227.
Aldehyde <=> Fatty acid. Aldehyde + NAD+ + H2O <=> Fatty acid + NADH + H+ (R00631, EC 1.2.1.3). Catalysed by aldehyde dehydrogenase (NAD+): AArc1_2485.

Modules complete in this genome
beta-Oxidation, acyl-CoA synthesis (M00086)
